One subsystem of filtered-Reactions.tbl (DriesClose/Validation-PaRMMoSaHN), a genome-scale metabolic model of an organism or community that the file does not name: 6 reactions and 5 genes.

reaction | equation | compartment | EC | gene rule | PMID
5,6-Dihydrouracil:NADP+ oxidoreductase | NADP + Hydrouracil <-> H+ + NADPH + Uracil | cytosol | 1.3.1.2 | OCPOBL_03960 or OCPOBL_08385 or OCPOBL_11215 or OCPOBL_18810 | -
5,6-Dihydrothymine:NADP+ oxidoreductase | NADP + Dihydrothymine <-> H+ + NADPH + Thymine | cytosol | 1.3.1.2 | OCPOBL_03960 or OCPOBL_08385 or OCPOBL_11215 or OCPOBL_18810 | -
5,6-Dihydrouracil amidohydrolase | H2O + Hydrouracil -> H+ + 3-Ureidopropanoate | cytosol | 3.5.2.2 | OCPOBL_28690 | -
5,6-Dihydrothymine amidohydrolase | H2O + Dihydrothymine <-> H+ + 3-Ureidoisobutyrate | cytosol | 3.5.2.2 | OCPOBL_28690 | -
5,6-dihydro-5-fluorouracil:NADP+ 5-oxidoreductase | H+ + NADPH + 5-FU <-> NADP + 5-Fluorodihydrouracil | cytosol | 1.3.1.2 | OCPOBL_03960 or OCPOBL_08385 or OCPOBL_11215 or OCPOBL_18810 | -
5,6-dihydro-5-fluorouracil amidohydrolase | H2O + 5-Fluorodihydrouracil <-> H+ + 2-Fluoro-3-ureidopropionic acid | cytosol | 3.5.2.2 | OCPOBL_28690 | -

Genes: OCPOBL_03960, OCPOBL_08385, OCPOBL_11215, OCPOBL_18810, OCPOBL_28690

Subsystem: thymine degradation